One subsystem of Lactobacillus plantarum WCFS1 (Tjmoutinho/Lactobacillus), a genome-scale metabolic model of Lactiplantibacillus plantarum WCFS1: 8 reactions and 9 genes.
The model file names no subsystems; reactions are grouped by the subsystem or pathway that their identifiers have in BiGG, VMH, KEGG or MetaCyc, so a group may be only a fragment of its pathway.

1. Nicotinamide amidohydrolase, EC 3.5.1.19, 3.5.1.4
   H2O + Nicotinamide -> NH3 + Niacin  (cytosol)
   Genes: 220668_._9_._peg_._2194

2. Nicotinate D-ribonucleotide:diphosphate phosphoribosyltransferase, EC 2.4.2.11
   PPi + Nicotinate ribonucleotide <-> PRPP + Niacin  (cytosol)
   Genes: 220668_._9_._peg_._2320 or 220668_._9_._peg_._469

3. Nicotinate-nucleotide:pyrophosphate phosphoribosyltransferase (carboxylating), EC 2.4.2.19
   H+ + PRPP + Quinolinate -> CO2 + PPi + Nicotinate ribonucleotide  (cytosol)
   Genes: 220668_._9_._peg_._962

4. ATP:nicotinamide-nucleotide adenylyltransferase, EC 2.7.7.1, 2.7.7.18
   ATP + Nicotinate ribonucleotide <-> PPi + Deamido-NAD  (cytosol)
   Genes: 220668_._9_._peg_._1288 or 220668_._9_._peg_._1288

5. deamido-NAD+:ammonia ligase (AMP-forming), EC 6.3.1.5, 6.3.5.1
   ATP + NH3 + Deamido-NAD -> NAD + PPi + AMP + 2 H+  (cytosol)
   Genes: 220668_._9_._peg_._470

6. ATP:N-ribosylnicotinamide 5'-phosphotransferase, EC 2.7.1.22
   ATP + N-Ribosylnicotinamide <-> ADP + H+ + Nicotinamide ribonucleotide  (cytosol)
   Genes: 220668_._9_._peg_._1716 or 220668_._9_._peg_._723

7. ATP:nicotinamide-nucleotide adenylyltransferase, EC 2.7.7.1, 2.7.7.18
   ATP + Nicotinamide ribonucleotide <-> NAD + PPi  (cytosol)
   Genes: 220668_._9_._peg_._1288

8. ATP:NAD+ 2'-phosphotransferase, EC 2.7.1.23
   ATP + NAD <-> NADP + ADP + H+  (cytosol)
   Genes: 220668_._9_._peg_._1877

Genes: 220668_._9_._peg_._962, 220668_._9_._peg_._2194, 220668_._9_._peg_._1288, 220668_._9_._peg_._2320, 220668_._9_._peg_._469, 220668_._9_._peg_._1716, 220668_._9_._peg_._723, 220668_._9_._peg_._1877, 220668_._9_._peg_._470

Subsystem: Nicotinate and nicotinamide metabolism